Pathway: Lysine biosynthesis - Mycobacterium tuberculosis variant bovis AF2122/97
KEGG pathway mbo00300
Organism: Mycobacterium tuberculosis variant bovis AF2122/97 (Prokaryotes > Bacteria > Actinomycetota > Mycobacterium)
Derived from the reference map by orthology, which does not show that the pathway is active here.
Class: Metabolism > Amino acid metabolism

Lysine biosynthesis, succinyl-DAP pathway, aspartate => lysine (module M00016, complete in this genome)
1. L-Aspartate => 4-Phospho-L-aspartate. ATP + L-Aspartate <=> ADP + 4-Phospho-L-aspartate (R00480, EC 2.7.2.4). Catalysed by aspartate kinase: ask (BQ2027_MB3736C).
2. 4-Phospho-L-aspartate => L-Aspartate 4-semialdehyde. L-Aspartate 4-semialdehyde + Orthophosphate + NADP+ <=> 4-Phospho-L-aspartate + NADPH + H+ (R02291, EC 1.2.1.11). Catalysed by aspartate-semialdehyde dehydrogenase: asd (BQ2027_MB3735C).
3. L-Aspartate 4-semialdehyde => (2S,4S)-4-Hydroxy-2,3,4,5-tetrahydrodipicolinate. L-Aspartate 4-semialdehyde + Pyruvate <=> (2S,4S)-4-Hydroxy-2,3,4,5-tetrahydrodipicolinate + H2O (R10147, EC 4.3.3.7). Catalysed by 4-hydroxy-tetrahydrodipicolinate synthase: dapA (BQ2027_MB2774C).
4. (2S,4S)-4-Hydroxy-2,3,4,5-tetrahydrodipicolinate => 2,3,4,5-Tetrahydrodipicolinate. 2,3,4,5-Tetrahydrodipicolinate + NAD+ + H2O <=> (2S,4S)-4-Hydroxy-2,3,4,5-tetrahydrodipicolinate + NADH + H+ (R04198, EC 1.17.1.8). Catalysed by 4-hydroxy-tetrahydrodipicolinate reductase: dapB (BQ2027_MB2795C). Alternatively: 2,3,4,5-Tetrahydrodipicolinate + NADP+ + H2O <=> (2S,4S)-4-Hydroxy-2,3,4,5-tetrahydrodipicolinate + NADPH + H+ (R04199, EC 1.17.1.8). Catalysed by 4-hydroxy-tetrahydrodipicolinate reductase: dapB.
5. 2,3,4,5-Tetrahydrodipicolinate => N-Succinyl-2-L-amino-6-oxoheptanedioate. Succinyl-CoA + 2,3,4,5-Tetrahydrodipicolinate + H2O <=> CoA + N-Succinyl-2-L-amino-6-oxoheptanedioate (R04365, EC 2.3.1.117). Catalysed by 2,3,4,5-tetrahydropyridine-2,6-dicarboxylate N-succinyltransferase: dapd (BQ2027_MB1233C).
6. N-Succinyl-2-L-amino-6-oxoheptanedioate <=> N-Succinyl-LL-2,6-diaminoheptanedioate. N-Succinyl-LL-2,6-diaminoheptanedioate + 2-Oxoglutarate <=> N-Succinyl-2-L-amino-6-oxoheptanedioate + L-Glutamate (R04475, EC 2.6.1.17). Catalysed by acetylornithine/N-succinyldiaminopimelate aminotransferase: argD (BQ2027_MB1683); N-succinyldiaminopimelate aminotransferase: dapc (BQ2027_MB0881C).
7. N-Succinyl-LL-2,6-diaminoheptanedioate => LL-2,6-Diaminoheptanedioate. N-Succinyl-LL-2,6-diaminoheptanedioate + H2O <=> Succinate + LL-2,6-Diaminoheptanedioate (R02734, EC 3.5.1.18). Catalysed by succinyl-diaminopimelate desuccinylase: dapE (BQ2027_MB1234).
8. LL-2,6-Diaminoheptanedioate <=> meso-2,6-Diaminoheptanedioate (R02735, EC 5.1.1.7). Catalysed by diaminopimelate epimerase: dapF (BQ2027_MB2745C).
9. meso-2,6-Diaminoheptanedioate => L-Lysine. meso-2,6-Diaminoheptanedioate <=> L-Lysine + CO2 (R00451, EC 4.1.1.20). Catalysed by diaminopimelate decarboxylase: lysA (BQ2027_MB1325).

Further reactions
- meso-2,6-Diaminoheptanedioate => UDP-N-acetylmuramoyl-L-alanyl-gamma-D-glutamyl-meso-2,6-diaminopimelate. ATP + UDP-N-acetylmuramoyl-L-alanyl-D-glutamate + meso-2,6-Diaminoheptanedioate <=> ADP + Orthophosphate + UDP-N-acetylmuramoyl-L-alanyl-gamma-D-glutamyl-meso-2,6-diaminopimelate (R02788, EC 6.3.2.13). Catalysed by UDP-N-acetylmuramoyl-L-alanyl-D-glutamate--2,6-diaminopimelate ligase: murE (BQ2027_MB2182C).
- UDP-N-acetylmuramoyl-L-alanyl-gamma-D-glutamyl-meso-2,6-diaminopimelate => UDP-N-acetylmuramoyl-L-alanyl-D-glutamyl-6-carboxy-L-lysyl-D-alanyl-D-alanine. ATP + UDP-N-acetylmuramoyl-L-alanyl-gamma-D-glutamyl-meso-2,6-diaminopimelate + D-Alanyl-D-alanine <=> ADP + Orthophosphate + UDP-N-acetylmuramoyl-L-alanyl-D-glutamyl-6-carboxy-L-lysyl-D-alanyl-D-alanine (R04617, EC 6.3.2.10). Catalysed by UDP-N-acetylmuramoyl-tripeptide--D-alanyl-D-alanine ligase: murF (BQ2027_MB2181C).
- L-Homoserine <=> L-Aspartate 4-semialdehyde. L-Homoserine + NAD+ <=> L-Aspartate 4-semialdehyde + NADH + H+ (R01773, EC 1.1.1.3). Catalysed by homoserine dehydrogenase: thrA (BQ2027_MB1326).
- L-Homoserine <=> L-Aspartate 4-semialdehyde. L-Homoserine + NADP+ <=> L-Aspartate 4-semialdehyde + NADPH + H+ (R01775, EC 1.1.1.3). Catalysed by homoserine dehydrogenase: thrA.

Modules complete in this genome
- Lysine biosynthesis, succinyl-DAP pathway, aspartate => lysine (M00016)
